AGORA2 Lactobacillus iners UPII 60 B: Purine synthesis
Organism: Lactobacillus iners UPII 60 B
3 reactions and 3 genes.
Reactions are grouped by the subsystem they have in other AGORA2 strains.

1. adenylsuccinate lyase, EC 4.3.2.2
   N6-(1,2-Dicarboxyethyl)-AMP <=> AMP + Fumarate  (cytoplasm)
   Genes: WP_006737976.1 or HMPREF0523_RS06415 or HMPREF0523_RS06415 or WP_006737976.1

2. adenylosuccinate lyase, EC 4.3.2.2
   (S)-2-[5-Amino-1-(5-phospho-D-ribosyl)imidazole-4-carboxamido]succinate <=> 5-Amino-1-(5-Phospho-D-ribosyl)imidazole-4-carboxamide + Fumarate  (cytoplasm)
   Genes: WP_006737976.1 or HMPREF0523_RS06415 or HMPREF0523_RS06415 or WP_006737976.1

3. phosphoribosylaminoimidazole synthase, EC 6.3.3.1
   ATP + 2-(Formamido)-N1-(5-phospho-D-ribosyl)acetamidine => ADP + 5-amino-1-(5-phospho-D-ribosyl)imidazole + 2 H+ + phosphate  (cytoplasm)
   Genes: 928328.3.1265_11.peg